Path2Models BMID000000141193: Phenylalanine metabolism
Organism: Capnocytophaga ochracea (strain ATCC 27872 / DSM 7271 / JCM 12966 / VPI 2845)
13 reactions and 12 genes.
The model assigns no subsystems; reactions are grouped by the KEGG pathway of their KEGG reaction, so a group may be only a fragment of its pathway. Arrows are two-way because the pipeline did not curate directions.

1. S-Adenosyl-L-methionine:caffeoyl-CoA 3-O-methyltransferase (MNXR7659_i), EC 2.1.1.104
   H(+) + S-adenosyl-L-homocysteine + feruloyl-CoA <=> S-adenosyl-L-methionine + caffeoyl-CoA  (intracellular)
   Genes: COCH_RS10380 or MetaCyc_GH5D_2114_MONOMER

2. 2-oxepin-2(3H)-ylideneacetyl-CoA hydrolyase (MNXR61239_i), EC 3.7.1.16
   H2O + oxepin-CoA <=> 3-oxo-5,6-dehydrosuberyl-CoA semialdehyde  (intracellular)

3. 3-oxo-5,6-dehydrosuberyl-CoA semialdehyde:NADP+ oxidoreductase (MNXR61234_i), EC 1.17.1.7
   H2O + 3-oxo-5,6-dehydrosuberyl-CoA semialdehyde + NADP(+) <=> 2 H(+) + 3-oxo-5,6-dehydrosuberyl-CoA + NADPH  (intracellular)

4. 2-(1,2-epoxy-1,2-dihydrophenyl)acetyl-CoA isomerase (MNXR19039_i), EC 5.3.3.18
   oxepin-CoA <=> 2-(1,2-epoxy-1,2-dihydrophenyl)acetyl-CoA  (intracellular)
   Genes: MetaCyc_GH5D_517_MONOMER

5. phenylacetyl-CoA:oxygen oxidoreductase (1,2-epoxidizing) (MNXR19040_i), EC 1.14.13.149
   H2O + 2-(1,2-epoxy-1,2-dihydrophenyl)acetyl-CoA + NADP(+) <=> H(+) + dioxygen + phenylacetyl-CoA(4-) + NADPH  (intracellular)
   Genes: COCH_RS10835 or MetaCyc_GH5D_2206_MONOMER

6. L-Phenylalanine:oxygen oxidoreductase (deaminating) (MNXR10200_i), EC 1.4.3.2
   H2O + dioxygen + L-phenylalanine <=> NH4(+) + keto-phenylpyruvate + hydrogen peroxide  (intracellular)
   Genes: COCH_RS08185 or COCH_RS10360

7. L-phenylalanine:NAD+ oxidoreductase (deaminating) (MNXR7121_i), EC 1.4.1.20, 1.4.1.9
   H2O + NAD(+) + L-phenylalanine <=> H(+) + NADH(2-) + NH4(+) + keto-phenylpyruvate  (intracellular)
   Genes: COCH_RS08185 or COCH_RS10360

8. acetaldehyde:NAD+ oxidoreductase (CoA-acetylating) (MNXR353_i), EC 1.2.1.10
   H(+) + NADH(2-) + acetyl-CoA(4-) <=> CoA + acetaldehyde + NAD(+)  (intracellular)
   Genes: MetaCyc_GH5D_1418_MONOMER

9. (S)-3-hydroxyacyl-CoA:NAD+ oxidoreductase (MNXR60328_i), EC 1.1.1.157, 1.1.1.35
   H(+) + NADH(2-) + 3-oxoadipyl-CoA(5-) <=> 3-hydroxyadipyl-CoA + NAD(+)  (intracellular)

10. L-phenylalanine ammonia-lyase (trans-cinnamate-forming) (MNXR7145_i), EC 4.3.1.24, 4.3.1.25, 4.3.1.5
   NH4(+) + (2E)-3-phenylprop-2-enoate <=> L-phenylalanine  (intracellular)
   Genes: MetaCyc_GH5D_456_MONOMER

11. L-Phenylalanine:2-oxoglutarate aminotransferase (MNXR32168_i), EC 2.6.1.1, 2.6.1.24, 2.6.1.42, 2.6.1.5, 2.6.1.57, 2.6.1.58, 2.6.1.60, 2.6.1.7, 2.6.1.9
   2-oxoglutarate + L-phenylalanine <=> keto-phenylpyruvate + L-glutamate  (intracellular)
   Genes: COCH_RS08185 or COCH_RS10360 or MetaCyc_GH5D_1670_MONOMER

12. L-phenylalanine:pyruvate aminotransferase (MNXR8072_i), EC 2.6.1.58
   pyruvate + L-phenylalanine <=> keto-phenylpyruvate + L-alanine zwitterion  (intracellular)
   Genes: COCH_RS08185 or COCH_RS10360

13. Phenylacetate:CoA ligase (MNXR4073_i), EC 6.2.1.-, 6.2.1.30
   diphosphate(3-) + AMP + phenylacetyl-CoA(4-) <=> CoA + ATP + phenylacetate  (intracellular)
   Genes: COCH_RS00675 or MetaCyc_GH5D_136_MONOMER